Organism: Rattus norvegicus
Category: Metabolic

## Description
A triglyceride (TG, triacylglycerol, TAG, or triacylglyceride) is an ester derived from glycerol and three fatty acids. Triglycerides are the main constituents of body fat in humans and other animals, as well as vegetable fat. They are also present in the blood to enable the bidirectional transference of adipose fat and blood glucose from the liver, and are a major component of human skin oils (Wikipedia). De novo biosynthesis of triglycerides is also known as the phosphatidic acid pathway, and it is mainly associated with the liver and adipose tissue. All membrane-localized enzymes are coloured dark green in the image. First, dihydroxyacetone phosphate (or glycerone phosphate) from glycolysis is used by the cytosolic enzyme glycerol-3-phosphate dehydrogenase [NAD(+)] to synthesize sn-glycerol 3-phosphate. Second, the mitochondrial outer membrane enzyme glycerol-3-phosphate acyltransferase esterifies an acyl-group to the sn-1 position of sn-glycerol 3-phosphate to form 1-acyl-sn-glycerol 3-phosphate (lysophosphatidic acid or LPA). The next three steps are localized to the endoplasmic reticulum membrane. The enzyme 1-acyl-sn-glycerol-3-phosphate acyltransferase converts LPA into phosphatidic acid (1,2-diacyl-sn-glycerol 3-phosphate) by esterifying an acyl-group to the sn-2 position of the glycerol backbone. Next, magnesium-dependent phosphatidate phosphatase catalyzes the conversion of phosphatidic acid into diacylglycerol. Last, the enzyme diacylglycerol O-acyltransferase synthesizes triacylglycerol from diacylglycerol and a fatty acyl-CoA.

## Proteins
Glycerol-3-phosphate dehydrogenase [NAD(+)] (Gpd1l, D3ZAP9); Glycerol-3-phosphate acyltransferase 2, mitochondrial (Gpat2, D3ZI76); 1-acylglycerol-3-phosphate O-acyltransferase 1; Lipin 2; Diacylglycerol O-acyltransferase 1 (Dgat1, Q9ERM3)

## Metabolites
Coenzyme A; DG(18:4(6Z,9Z,12Z,15Z)/22:1(13Z)/0:0); Dihydroxyacetone phosphate; Erucoyl-CoA; Glycerol 3-phosphate; Hydrogen Ion; LPA(18:4(6Z,9Z,12Z,15Z)/0:0); NAD; NADH; Osbondoyl-CoA; PA(18:4(6Z,9Z,12Z,15Z)/22:1(13Z)); Phosphate; Stearidonoyl-CoA; TG(18:4(6Z,9Z,12Z,15Z)/22:1(13Z)/22:5(4Z,7Z,10Z,13Z,16Z)); Water

## Reactions
1. NADH + Dihydroxyacetone phosphate + Hydrogen Ion => NAD + Glycerol 3-phosphate; catalysed by Glycerol-3-phosphate dehydrogenase [NAD(+)], cytoplasmic (Gpd1l)
2. Glycerol 3-phosphate + Stearidonoyl-CoA => Coenzyme A + LPA(18:4(6Z,9Z,12Z,15Z)/0:0); catalysed by Glycerol-3-phosphate acyltransferase 2, mitochondrial (Gpat2)
3. Transport: LPA(18:4(6Z,9Z,12Z,15Z)/0:0) [Mitochondrial Outer Membrane] => LPA(18:4(6Z,9Z,12Z,15Z)/0:0) [Endoplasmic Reticulum Membrane]
4. LPA(18:4(6Z,9Z,12Z,15Z)/0:0) + Erucoyl-CoA => Coenzyme A + PA(18:4(6Z,9Z,12Z,15Z)/22:1(13Z)); catalysed by 1-acylglycerol-3-phosphate O-acyltransferase 1
5. PA(18:4(6Z,9Z,12Z,15Z)/22:1(13Z)) + Water => DG(18:4(6Z,9Z,12Z,15Z)/22:1(13Z)/0:0) + Phosphate; catalysed by Lipin 2
6. DG(18:4(6Z,9Z,12Z,15Z)/22:1(13Z)/0:0) + Osbondoyl-CoA => Coenzyme A + TG(18:4(6Z,9Z,12Z,15Z)/22:1(13Z)/22:5(4Z,7Z,10Z,13Z,16Z)); catalysed by Diacylglycerol O-acyltransferase (Dgat1)

## Linked pathways
Glycolysis via Dihydroxyacetone phosphate

Pathway: De Novo Triacylglycerol Biosynthesis TG(18:4(6Z,9Z,12Z,15Z)/22:1(13Z)/22:5(4Z,7Z,10Z,13Z,16Z)) (SMP0091423, PW092443)